Cysteine Metabolism in Staphylococcus hominis subsp hominis C80
Subsystem of EMBL GEMs Staphylococcus hominis subsp hominis C80, a genome-scale metabolic model of Staphylococcus hominis subsp hominis C80. It holds 10 reactions and 14 genes.
The model file names no subsystems; reactions are grouped by the subsystem or pathway that their identifiers have in BiGG, VMH, KEGG or MetaCyc, so a group may be only a fragment of its pathway.

1. Alanyl aminopeptidase (cys-gly) (AMPTASECG), EC 3.4.13.18
   Cys-Gly + H2O -> L-Cysteine + Glycine  (cytosol)
   Genes: EGX58_RS10425 [WP_002449815_1] or EGX58_RS09905 [WP_002455252_1] or EGX58_RS02110 [WP_002455554_1]

2. Cysteine Desulfhydrase (CYSDS), EC 4.4.1.8
   L-Cysteine + H2O -> Hydrogen sulfide + Ammonium + Pyruvate  (cytosol)
   Genes: WP_002448823.1

3. Cysteine synthase (CYSS), EC 2.5.1.65
   O-Acetyl-L-serine + Hydrogen sulfide -> Acetate + L-Cysteine + H+  (cytosol)
   Genes: EGX58_RS04075 [WP_002447971_1] or WP_002455834.1

4. Cysteine desulfurase (CYSDSF)
   L-Cysteine -> L-Alanine + Sulfur  (cytosol)
   Genes: EGX58_RS09905 [WP_002455252_1]

5. Sulfate adenyltransferase (SADT2), EC 2.7.7.4
   ATP + GTP + H2O + Sulfate -> Adenosine 5'-phosphosulfate + GDP + Phosphate + Diphosphate  (cytosol)
   Genes: tuf [WP_002449023_1]

6. Adenylyl-sulfate kinase (ADSK), EC 2.7.1.25
   Adenosine 5'-phosphosulfate + ATP -> ADP + H+ + 3'-Phosphoadenylyl sulfate  (cytosol)
   Genes: WP_002454752.1 or WP_002454788.1

7. Phosphoadenylyl-sulfate reductase (thioredoxin) (PAPSR), EC 1.8.4.8
   3'-Phosphoadenylyl sulfate + Reduced thioredoxin -> 2 H+ + Adenosine 3',5'-bisphosphate + Sulfite + Oxidized thioredoxin  (cytosol)
   Genes: trxA [WP_002449989_1] or WP_002454782.1

8. 3',5'-bisphosphate nucleotidase (BPNT), EC 3.1.3.7
   H2O + Adenosine 3',5'-bisphosphate -> AMP + Phosphate  (cytosol)

9. Sulfite reductase  NADPH2 (SULR), EC 1.8.1.2
   5 H+ + 3 Nicotinamide adenine dinucleotide phosphate - reduced + Sulfite -> 3 H2O + Hydrogen sulfide + 3 Nicotinamide adenine dinucleotide phosphate  (cytosol)
   Genes: WP_037554282.1

10. Serine O-acetyltransferase (SERAT), EC 2.3.1.30
   Acetyl-CoA + L-Serine <-> O-Acetyl-L-serine + Coenzyme A  (cytosol)
   Genes: EGX58_RS01960 [WP_002448080_1] or WP_002449035.1